One subsystem of 1321820.5 (emmamglass/ProbioticsAndWomensHealth), a genome-scale metabolic model of Gemella bergeri ATCC 700627: 7 reactions and 6 genes.
The model file names no subsystems; reactions are grouped by the subsystem or pathway that their identifiers have in BiGG, VMH, KEGG or MetaCyc, so a group may be only a fragment of its pathway.
The model names genes by KEGG entries, such as capr:EQM14_03060. These are probably homologs, not this organism's own genes.

- cis-1,3-Dichloropropene + H2O ⇌ H+ + Cl- + cis-3-Chloro-2-propene-1-ol in the cytosol. cis-1,3-Dichloropropene chlorohydrolase (EC 3.8.1.5), encoded by capr:EQM14_03060.
- Dutch liquid + H2O ⇌ 2-Chloroethanol + H+ + Cl- in the cytosol. 1,2-Dichloroethane halidohydrolase (EC 3.8.1.5), encoded by capr:EQM14_03060.
- trans-1,3-Dichloropropene + H2O ⇌ trans-3-Chloro-2-propene-1-ol + H+ + Cl- in the cytosol. trans-1,3-Dichloropropene chlorohydrolase (EC 3.8.1.5), encoded by capr:EQM14_03060.
- cis-3-Chloro-2-propene-1-ol + NAD ⇌ cis-3-Chloroallyl aldehyde + NADH + H+ in the cytosol. cis-3-Chloro-2-propene-1-ol:NAD+ oxidoreductase (EC 1.1.1.1), encoded by got:AXE85_01295 or lli:uc509_1501 or got:AXE85_01330.
- H2O + cis-3-Chloroallyl aldehyde → cis-3-Chloroacrylic acid + 3 H+ in the cytosol. rxn06890 (EC 1.2.1.3), encoded by got:AXE85_04955.
- Ethyne + H2O + ATP + H+ + Reducedferredoxin ⇌ Ethylene + ADP + Phosphate + Oxidizedferredoxin in the cytosol. Reduced Ferredoxin:Acetylene Oxidoreductase (Atp-Hydrolysing) (EC 1.18.6.1), encoded by ctyk:CTK_C15030.
- 2-Chloroethanal + H2O + NAD ⇌ Chloroacetic acid + NADH + 2 H+ in the cytosol. Chloroacetaldehyde:NAD+ oxidoreductase (EC 1.2.1.-, 1.2.1.3), encoded by got:AXE85_04955.

Genes: got:AXE85_01295, lli:uc509_1501, got:AXE85_01330, capr:EQM14_03060, ctyk:CTK_C15030, got:AXE85_04955

Subsystem: Chloroalkane and chloroalkene degradation